A KEGG organism pathway
Organism: Candidatus Saccharibacteria bacterium GW2011_GWC2_44_17 (Prokaryotes > Bacteria > Bacteria incertae sedis > unclassified Saccharibacteria)
Derived from the reference map by orthology, which does not show that the pathway is active here.
Only part of this genome's gene assignments is listed here.

[Reactions]
- Tetrahydrofolate <=> 5,10-Methylenetetrahydrofolate. 5,10-Methylenetetrahydrofolate + Glycine + H2O <=> Tetrahydrofolate + L-Serine (R00945, EC 2.1.2.1). Catalysed by glycine hydroxymethyltransferase: glyA (UW38_C0001G0481).
- L-Methionine => S-Adenosyl-L-methionine. Orthophosphate + Diphosphate + S-Adenosyl-L-methionine <=> ATP + L-Methionine + H2O (R00177, EC 2.5.1.6). Catalysed by S-adenosylmethionine synthetase: metK (UW38_C0001G1059).

The pathway described above: One carbon pool by folate - Candidatus Saccharibacteria bacterium GW2011_GWC2_44_17
KEGG pathway sbag00670
Class: Metabolism > Metabolism of cofactors and vitamins
